The Consensus Genome-Scale Metabolic Model of Yeast (hongzhonglu/digital_cell_course): Tryptophan metabolism
Organism: Saccharomyces cerevisiae S288C
13 reactions and 12 genes.

1. aldehyde dehydrogenase (indole-3-acetaldehyde, NAD) (r_0176), EC 1.2.1.5
   H2O + indol-3-ylacetaldehyde + NAD => 2 H+ + indole-3-acetate + NADH  (mitochondrion)
   Genes: ALD4 [YOR374W]

2. aldehyde dehydrogenase (indole-3-acetaldehyde, NADP) (r_0178), EC 1.2.1.5
   H2O + indol-3-ylacetaldehyde + NADP(+) => 2 H+ + indole-3-acetate + NADPH  (mitochondrion)
   Genes: ALD5 [YER073W] or ALD4 [YOR374W]
   Evidence: PMID 9675847

3. indole-3-pyruvate decarboxylase (r_0567), EC 4.1.1.-, 4.1.1.1, 4.1.1.43, 4.1.1.74
   H+ + indole-3-pyruvate => CO2 + indol-3-ylacetaldehyde  (cytoplasm)
   Genes: PDC6 [YGR087C] or PDC1 [YLR044C] or PDC5 [YLR134W]
   Evidence: PMID 12902239

4. aldehyde dehydrogenase (indole-3-acetaldehyde, NADP) (r_0177), EC 1.2.1.4
   H2O + indol-3-ylacetaldehyde + NADP(+) => 2 H+ + indole-3-acetate + NADPH  (cytoplasm)
   Genes: ALD6 [YPL061W]

5. Indole-3-acetaldehyde:NAD+ oxidoreductase (r_4294), EC 1.2.1.3
   H2O + indol-3-ylacetaldehyde + NAD => 2 H+ + indole-3-acetate + NADH  (cytoplasm)
   Genes: HFD1 [YMR110C]
   Note: added after new annotation (PR #142)

6. L-tryptophan:oxygen 2,3-oxidoreductase (decyclizing) (r_0694), EC 1.13.11.52
   L-tryptophan + oxygen => N-formyl-L-kynurenine  (cytoplasm)
   Genes: BNA2 [YJR078W]
   Evidence: PMID 12062417

7. N-formyl-L-kynurenine amidohydrolase (r_0762), EC 3.5.1.9
   H2O + N-formyl-L-kynurenine => formate + H+ + L-kynurenine  (cytoplasm)
   Genes: BNA7 [YDR428C]
   Evidence: PMID 18205391

8. kynurenine 3-monooxygenase (r_0671), EC 1.14.13.9
   H+ + L-kynurenine + NADPH + oxygen => 3-hydroxy-L-kynurenine + H2O + NADP(+)  (cytoplasm)
   Genes: BNA4 [YBL098W]
   Evidence: PMID 12062417

9. 3-hydroxy-L-kynurenine hydrolase (r_0045), EC 3.7.1.3
   3-hydroxy-L-kynurenine + H2O => 3-hydroxyanthranilate + H+ + L-alanine  (cytoplasm)
   Genes: BNA5 [YLR231C]
   Note: model.S(601,40) curated (PR #222)

10. 3-hydroxyanthranilate 3,4-dioxygenase (r_0058), EC 1.13.11.6
   3-hydroxyanthranilate + oxygen => 2-amino-3-carboxymuconate-6-semialdehyde  (cytoplasm)
   Genes: BNA1 [YJR025C]
   Evidence: PMID 9539135
   Note: KEGG ID curated (PR #220) | model.S(601,42) curated (PR #222)

11. spontaneous 2-amino-3-carboxymuconate-6-semialdehyde to quinolinate (r_2114)
   2-amino-3-carboxymuconate-6-semialdehyde => H+ + H2O + quinolinate  (cytoplasm)
   Evidence: PMID 18205391
   Note: model.S(601,849) curated (PR #222)

12. spontaneous kynurenic acid to quinaldic acid (r_2113)
   2 H+ + NADPH + kynurenic acid => H2O + NADP(+) + quinaldic acid  (cytoplasm)
   Evidence: PMID 18205391
   Note: MetaNetX ID curated (PR #220) | KEGG ID curated (PR #220) | model.S(951,848) curated (PR #222) | model.S(955,848) curated (PR #222) | model.S(610,848) curated (PR #222) | model.S(601,848) curated (PR #222)

13. 5-Hydroxyindoleacetaldehyde:NAD+ oxidoreductase (r_4301), EC 1.2.1.3
   H2O + NAD + 5-Hydroxyindoleacetaldehyde <=> 2 H+ + NADH + 5-Hydroxyindoleacetate  (cytoplasm)
   Genes: HFD1 [YMR110C]
   Note: added after new annotation (PR #142) | model.S(601,3662) curated (PR #222)

Genes: BNA5, BNA1, ALD4, ALD6, ALD5, PDC6, PDC1, PDC5, BNA4, BNA2, BNA7, HFD1